Reactions with no subsystem in Komagataella phaffii GS115 (part 53 of 129)
Subsystem of modelPP_EST (edkerk/pcSecYeastSpecies), a genome-scale metabolic model of Komagataella phaffii GS115. It holds 18090 reactions and 849 genes.

reaction | equation | compartment | EC | gene rule | PMID
PAS_chr3_0483_GLNG_Golgi_N_linked_glycosylation_II_sec_Mnn2pA_complex: PAS chr3 0483 M8 GLNG Golgi N linked glycosylation II sec Mnn2pA complex | 0.2 GDP-D-mannose + PAS_chr3_0483_M8_GNG_G3 → 0.2 GDP + PAS_chr3_0483_M8_GNG_G4 | Golgi | - | - | -
PAS_chr3_0483_Mature: PAS_chr3_0483_M8_GNG_G4 Mature | PAS_chr3_0483_M8_GNG_G4 → PAS_chr3_0483_M8_GNG_G4_mature | Golgi | - | - | -
PAS_chr3_0483_GLNG_Golgi_N_linked_glycosylation_II_sec_Mnn2pB_complex: PAS chr3 0483 M8 GLNG Golgi N linked glycosylation II sec Mnn2pB complex | 0.2 GDP-D-mannose + PAS_chr3_0483_M8_GNG_G3 → 0.2 GDP + PAS_chr3_0483_M8_GNG_G4 | Golgi | - | - | -
PAS_chr3_0483_GLNG_Golgi_N_linked_glycosylation_II_sec_Mnn2pC_complex: PAS chr3 0483 M8 GLNG Golgi N linked glycosylation II sec Mnn2pC complex | 0.2 GDP-D-mannose + PAS_chr3_0483_M8_GNG_G3 → 0.2 GDP + PAS_chr3_0483_M8_GNG_G4 | Golgi | - | - | -
PAS_chr3_0515_degradation_misfolding_c | PAS_chr3_0515_misfolding → PAS_chr3_0515_subunit | cytoplasm | - | - | -
r_PAS_chr3_0515_subunit_degradation | 573 H2O + 573 ATP + PAS_chr3_0515_subunit → 573 H+ + 573 Phosphate + 16 L-Glutamine + 30 L-Glutamate + 573 ADP + 16 L-Methionine + 25 L-Serine + 29 L-Alanine + 37 L-Aspartate + 25 Glycine + 20 L-Asparagine + 24 L-Arginine + 13 L-Tryptophan + 22 L-Phenylalanine + 26 L-Lysine + 21 L-Tyrosine + 14 L-Threonine + 34 L-Leucine + 18 L-Histidine + 32 L-Valine + 24 L-Proline + 16 L-Isoleucine | cytoplasm | - | - | -
PAS_chr3_0515_GLNG_Golgi_N_linked_glycosylation_I_sec_Och1p_complex: PAS chr3 0515 M8 GLNG Golgi N linked glycosylation I sec Och1p complex | GDP-D-mannose + PAS_chr3_0515_M8 → GDP + PAS_chr3_0515_M8_GNG_G1 | Golgi | - | - | -
PAS_chr3_0515_GLNG_Golgi_N_linked_glycosylation_II_sec_MPOLI_complex: PAS chr3 0515 M8 GLNG Golgi N linked glycosylation II sec MPOLI complex | 1.8 GDP-D-mannose + PAS_chr3_0515_M8_GNG_G1 → 1.8 GDP + PAS_chr3_0515_M8_GNG_G2 | Golgi | - | - | -
PAS_chr3_0515_GLNG_Golgi_N_linked_glycosylation_III_sec_MPoLII_complex: PAS chr3 0515 M8 GLNG Golgi N linked glycosylation III sec MPoLII complex | 6 GDP-D-mannose + PAS_chr3_0515_M8_GNG_G2 → 6 GDP + PAS_chr3_0515_M8_GNG_G3 | Golgi | - | - | -
PAS_chr3_0515_GLNG_Golgi_N_linked_glycosylation_II_sec_Mnn2pA_complex: PAS chr3 0515 M8 GLNG Golgi N linked glycosylation II sec Mnn2pA complex | 0.2 GDP-D-mannose + PAS_chr3_0515_M8_GNG_G3 → 0.2 GDP + PAS_chr3_0515_M8_GNG_G4 | Golgi | - | - | -
PAS_chr3_0515_Mature: PAS_chr3_0515_M8_GNG_G4 Mature | PAS_chr3_0515_M8_GNG_G4 → PAS_chr3_0515_M8_GNG_G4_mature | Golgi | - | - | -
PAS_chr3_0515_GLNG_Golgi_N_linked_glycosylation_II_sec_Mnn2pB_complex: PAS chr3 0515 M8 GLNG Golgi N linked glycosylation II sec Mnn2pB complex | 0.2 GDP-D-mannose + PAS_chr3_0515_M8_GNG_G3 → 0.2 GDP + PAS_chr3_0515_M8_GNG_G4 | Golgi | - | - | -
PAS_chr3_0515_GLNG_Golgi_N_linked_glycosylation_II_sec_Mnn2pC_complex: PAS chr3 0515 M8 GLNG Golgi N linked glycosylation II sec Mnn2pC complex | 0.2 GDP-D-mannose + PAS_chr3_0515_M8_GNG_G3 → 0.2 GDP + PAS_chr3_0515_M8_GNG_G4 | Golgi | - | - | -
PAS_chr3_0538_folding_n: PAS_chr3_0538 folding into n | PAS_chr3_0538_peptide → PAS_chr3_0538_folding | nucleus | - | - | -
PAS_chr3_0538_misfold_n: PAS_chr3_0538 Misfolding | PAS_chr3_0538_folding → PAS_chr3_0538_misfolding | nucleus | - | - | -
PAS_chr3_0538_degradation_misfolding_n: PAS_chr3_0538 Misfolding | PAS_chr3_0538_misfolding → PAS_chr3_0538_subunit | nucleus | - | - | -
PAS_chr3_0685_misfold_ERAD_sec_Kar2p_complex: PAS chr3 0685 ERAD misfold sec Kar2p complex | 5 ATP + 5 H2O + PAS_chr3_0685 → 5 ADP + 5 Phosphate + 5 H+ + PAS_chr3_0685_misf | endoplasmic reticulum | - | - | -
PAS_chr3_0685_ERAD2B | PAS_chr3_0685_misf → PAS_chr3_0685_misf_G1 | endoplasmic reticulum | - | - | -
PAS_chr3_0685_ERAD3B: PAS_chr3_0685_ER no real function3 | PAS_chr3_0685_misf_G1 → PAS_chr3_0685_misf_G2 | endoplasmic reticulum | - | - | -
PAS_chr3_0685_ERAD4B: PAS_chr3_0685_ER no real function4 | PAS_chr3_0685_misf_G2 → PAS_chr3_0685_misf_G3 | endoplasmic reticulum | - | - | -
PAS_chr3_0685_ERAD5B: PAS chr3 0685 GPImisfoldII | PAS_chr3_0685_misf_G3 → PAS_chr3_0685_misf_G4 | endoplasmic reticulum | - | - | -
PAS_chr3_0685_ERADM_sec_Ubc6p_Ubc7p_Hrd1p_Hrd3p_Der1p_complex: PAS chr3 0685 sec Ubc6p Ubc7p Hrd1p Hrd3p Der1p complex | PAS_chr3_0685_misf_G4 → PAS_chr3_0685_misf_G5 | endoplasmic reticulum | - | - | -
PAS_chr3_0685_ERADM2_sec_Ubc6p_Ubc7p_Doa10p_complex | PAS_chr3_0685_misf_G4 → PAS_chr3_0685_misf_G5 | endoplasmic reticulum | - | - | -
PAS_chr3_0685_cycle_accumulation | PAS_chr3_0685_misf → PAS_chr3_0685_misf2 | endoplasmic reticulum | - | - | -
PAS_chr3_0685_cycle_accumulation_sec_acc_Kar2p_complex: PAS chr3 0685 cycle accumulation sec acc kar2p complex | 50 ATP + 50 H2O + PAS_chr3_0685_misf2 → 50 ADP + 50 Phosphate + 50 H+ + PAS_chr3_0685_misfolding_acc | endoplasmic reticulum | - | - | -
PAS_chr3_0685_ERAD7C_sec_Dsk2p_Rad23p_Uba1p_complex: PAS chr3 0685 ERAD sec Dsk2p Rad23p Uba1p complex | PAS_chr3_0685_misf_G6 → PAS_chr3_0685_misfolding | cytoplasm | - | - | -
PAS_chr3_0685_degradation_misfolding_c | PAS_chr3_0685_misfolding → PAS_chr3_0685_subunit | cytoplasm | - | - | -
r_PAS_chr3_0685_subunit_degradation | 247 H2O + 247 ATP + PAS_chr3_0685_subunit → 247 H+ + 247 Phosphate + 15 L-Glutamine + 11 L-Glutamate + 247 ADP + 4 L-Methionine + 13 L-Serine + 11 L-Alanine + 12 L-Aspartate + 12 Glycine + 13 L-Asparagine + 9 L-Arginine + L-Tryptophan + 16 L-Phenylalanine + 12 L-Lysine + 10 L-Tyrosine + 9 L-Threonine + 3 L-Cysteine + 10 L-Leucine + L-Histidine + 16 L-Valine + 4 L-Proline + 9 L-Isoleucine | cytoplasm | - | - | -
PAS_chr3_0685_COPII_TransM_ERGL1B_sec_Sec12p_Sar1p_Sec23p_Sec24p_Bet1p_Bos1p_complex: PAS_chr3_0685_COPII_TransM_ERGL1B_sec_Sec12p_Sar1p_Sec23p_Sec24p_Bet1p_Bos1p_complex Pre budding complex forming for soluble proteins | H2O + GTP + PAS_chr3_0685 → Phosphate + H+ + GDP + PAS_chr3_0685_COP_coated | endoplasmic reticulum | - | - | -
PAS_chr3_0685_COPII_TransM_ERGL1B_sec_Sec12p_Sar1p_Shl23p_Lst1p_Bet1p_Bos1p_complex: PAS_chr3_0685_COPII_TransM_ERGL1B_sec_Sec12p_Sar1p_Shl23p_Lst1p_Bet1p_Bos1p_complex Pre budding complex forming for soluble proteins | H2O + GTP + PAS_chr3_0685 → Phosphate + H+ + GDP + PAS_chr3_0685_COP_coated | endoplasmic reticulum | - | - | -
PAS_chr3_0685_Mature: PAS_chr3_0685 Mature | PAS_chr3_0685 → PAS_chr3_0685_mature | Golgi | - | - | -
PAS_chr3_0787_degradation_misfolding_c | PAS_chr3_0787_misfolding → PAS_chr3_0787_subunit | cytoplasm | - | - | -
r_PAS_chr3_0787_subunit_degradation | 725 H2O + 725 ATP + PAS_chr3_0787_subunit → 725 H+ + 725 Phosphate + 18 L-Glutamine + 38 L-Glutamate + 725 ADP + 9 L-Methionine + 33 L-Serine + 23 L-Alanine + 35 L-Aspartate + 35 Glycine + 35 L-Asparagine + 33 L-Arginine + 9 L-Tryptophan + 36 L-Phenylalanine + 31 L-Lysine + 36 L-Tyrosine + 24 L-Threonine + 7 L-Cysteine + 48 L-Leucine + 16 L-Histidine + 26 L-Valine + 30 L-Proline + 37 L-Isoleucine | cytoplasm | - | - | -
PAS_chr3_0787_GLNG_Golgi_N_linked_glycosylation_I_sec_Och1p_complex: PAS chr3 0787 OG M1 M8 GLNG Golgi N linked glycosylation I sec Och1p complex | 3 GDP-D-mannose + PAS_chr3_0787_OG_M1_M8 → 3 GDP + PAS_chr3_0787_OG_M1_M8_GNG_G1 | Golgi | - | - | -
PAS_chr3_0787_GLNG_Golgi_N_linked_glycosylation_II_sec_MPOLI_complex: PAS chr3 0787 OG M1 M8 GLNG Golgi N linked glycosylation II sec MPOLI complex | 5.4 GDP-D-mannose + PAS_chr3_0787_OG_M1_M8_GNG_G1 → 5.4 GDP + PAS_chr3_0787_OG_M1_M8_GNG_G2 | Golgi | - | - | -
PAS_chr3_0787_GLNG_Golgi_N_linked_glycosylation_III_sec_MPoLII_complex: PAS chr3 0787 OG M1 M8 GLNG Golgi N linked glycosylation III sec MPoLII complex | 18 GDP-D-mannose + PAS_chr3_0787_OG_M1_M8_GNG_G2 → 18 GDP + PAS_chr3_0787_OG_M1_M8_GNG_G3 | Golgi | - | - | -
PAS_chr3_0787_GLNG_Golgi_N_linked_glycosylation_II_sec_Mnn2pA_complex: PAS chr3 0787 OG M1 M8 GLNG Golgi N linked glycosylation II sec Mnn2pA complex | 0.6 GDP-D-mannose + PAS_chr3_0787_OG_M1_M8_GNG_G3 → 0.6 GDP + PAS_chr3_0787_OG_M1_M8_GNG_G4 | Golgi | - | - | -
PAS_chr3_0787_GLOG_Golgi_O_linked_manosylation_I_sec_KTR_complex: PAS chr3 0787 OG M1 M8 GNG G4 GLOG Golgi O linked manosylation I sec KTR complex | 2 GDP-D-mannose + PAS_chr3_0787_OG_M1_M8_GNG_G4 → 2 GDP + PAS_chr3_0787_OG_M1_M8_GNG_G4_GOG_G1 | Golgi | - | - | -
PAS_chr3_0787_Mature: PAS_chr3_0787_OG_M1_M8_GNG_G4_GOG_G1 Mature | PAS_chr3_0787_OG_M1_M8_GNG_G4_GOG_G1 → PAS_chr3_0787_OG_M1_M8_GNG_G4_GOG_G1_mature | Golgi | - | - | -
PAS_chr3_0787_GLNG_Golgi_N_linked_glycosylation_II_sec_Mnn2pB_complex: PAS chr3 0787 OG M1 M8 GLNG Golgi N linked glycosylation II sec Mnn2pB complex | 0.6 GDP-D-mannose + PAS_chr3_0787_OG_M1_M8_GNG_G3 → 0.6 GDP + PAS_chr3_0787_OG_M1_M8_GNG_G4 | Golgi | - | - | -
PAS_chr3_0787_GLNG_Golgi_N_linked_glycosylation_II_sec_Mnn2pC_complex: PAS chr3 0787 OG M1 M8 GLNG Golgi N linked glycosylation II sec Mnn2pC complex | 0.6 GDP-D-mannose + PAS_chr3_0787_OG_M1_M8_GNG_G3 → 0.6 GDP + PAS_chr3_0787_OG_M1_M8_GNG_G4 | Golgi | - | - | -
PAS_chr3_1014_misfold_ERAD_sec_Kar2p_complex: PAS chr3 1014 ERAD misfold sec Kar2p complex | 7 ATP + 7 H2O + PAS_chr3_1014 → 7 ADP + 7 Phosphate + 7 H+ + PAS_chr3_1014_misf | endoplasmic reticulum | - | - | -
PAS_chr3_1014_ERAD2B | PAS_chr3_1014_misf → PAS_chr3_1014_misf_G1 | endoplasmic reticulum | - | - | -
PAS_chr3_1014_ERAD3B: PAS_chr3_1014_ER no real function3 | PAS_chr3_1014_misf_G1 → PAS_chr3_1014_misf_G2 | endoplasmic reticulum | - | - | -
PAS_chr3_1014_ERAD4B: PAS_chr3_1014_ER no real function4 | PAS_chr3_1014_misf_G2 → PAS_chr3_1014_misf_G3 | endoplasmic reticulum | - | - | -
PAS_chr3_1014_ERAD5B: PAS chr3 1014 GPImisfoldII | PAS_chr3_1014_misf_G3 → PAS_chr3_1014_misf_G4 | endoplasmic reticulum | - | - | -
PAS_chr3_1014_ERADM_sec_Ubc6p_Ubc7p_Hrd1p_Hrd3p_Der1p_complex: PAS chr3 1014 sec Ubc6p Ubc7p Hrd1p Hrd3p Der1p complex | PAS_chr3_1014_misf_G4 → PAS_chr3_1014_misf_G5 | endoplasmic reticulum | - | - | -
PAS_chr3_1014_ERADM2_sec_Ubc6p_Ubc7p_Doa10p_complex | PAS_chr3_1014_misf_G4 → PAS_chr3_1014_misf_G5 | endoplasmic reticulum | - | - | -
PAS_chr3_1014_cycle_accumulation | PAS_chr3_1014_misf → PAS_chr3_1014_misf2 | endoplasmic reticulum | - | - | -
PAS_chr3_1014_cycle_accumulation_sec_acc_Kar2p_complex: PAS chr3 1014 cycle accumulation sec acc kar2p complex | 70 ATP + 70 H2O + PAS_chr3_1014_misf2 → 70 ADP + 70 Phosphate + 70 H+ + PAS_chr3_1014_misfolding_acc | endoplasmic reticulum | - | - | -
PAS_chr3_1014_ERAD7C_sec_Dsk2p_Rad23p_Uba1p_complex: PAS chr3 1014 ERAD sec Dsk2p Rad23p Uba1p complex | PAS_chr3_1014_misf_G6 → PAS_chr3_1014_misfolding | cytoplasm | - | - | -
PAS_chr3_1014_degradation_misfolding_c | PAS_chr3_1014_misfolding → PAS_chr3_1014_subunit | cytoplasm | - | - | -
r_PAS_chr3_1014_subunit_degradation | 367 H2O + 367 ATP + PAS_chr3_1014_subunit → 367 H+ + 367 Phosphate + 11 L-Glutamine + 14 L-Glutamate + 367 ADP + 4 L-Methionine + 23 L-Serine + 19 L-Alanine + 9 L-Aspartate + 19 Glycine + 10 L-Asparagine + 10 L-Arginine + 4 L-Tryptophan + 19 L-Phenylalanine + 30 L-Lysine + 7 L-Tyrosine + 16 L-Threonine + 2 L-Cysteine + 30 L-Leucine + L-Histidine + 21 L-Valine + 15 L-Proline + 20 L-Isoleucine | cytoplasm | - | - | -
PAS_chr3_1014_COPII_TransM_ERGL1B_sec_Sec12p_Sar1p_Sec23p_Sec24p_Bet1p_Bos1p_complex: PAS_chr3_1014_COPII_TransM_ERGL1B_sec_Sec12p_Sar1p_Sec23p_Sec24p_Bet1p_Bos1p_complex Pre budding complex forming for soluble proteins | H2O + GTP + PAS_chr3_1014 → Phosphate + H+ + GDP + PAS_chr3_1014_COP_coated | endoplasmic reticulum | - | - | -
PAS_chr3_1014_COPII_TransM_ERGL1B_sec_Sec12p_Sar1p_Shl23p_Lst1p_Bet1p_Bos1p_complex: PAS_chr3_1014_COPII_TransM_ERGL1B_sec_Sec12p_Sar1p_Shl23p_Lst1p_Bet1p_Bos1p_complex Pre budding complex forming for soluble proteins | H2O + GTP + PAS_chr3_1014 → Phosphate + H+ + GDP + PAS_chr3_1014_COP_coated | endoplasmic reticulum | - | - | -
PAS_chr3_1014_Mature: PAS_chr3_1014 Mature | PAS_chr3_1014 → PAS_chr3_1014_mature | Golgi | - | - | -
PAS_chr3_1018_degradation_misfolding_c | PAS_chr3_1018_misfolding → PAS_chr3_1018_subunit | cytoplasm | - | - | -
r_PAS_chr3_1018_subunit_degradation | 864 H2O + 864 ATP + PAS_chr3_1018_subunit → 864 H+ + 864 Phosphate + 30 L-Glutamine + 36 L-Glutamate + 864 ADP + 19 L-Methionine + 44 L-Serine + 63 L-Alanine + 37 L-Aspartate + 31 Glycine + 39 L-Asparagine + 26 L-Arginine + 3 L-Tryptophan + 27 L-Phenylalanine + 32 L-Lysine + 47 L-Tyrosine + 32 L-Threonine + 6 L-Cysteine + 87 L-Leucine + 16 L-Histidine + 29 L-Valine + 30 L-Proline + 32 L-Isoleucine | cytoplasm | - | - | -
PAS_chr3_1018_GLNG_Golgi_N_linked_glycosylation_I_sec_Och1p_complex: PAS chr3 1018 OG M1 M8 GLNG Golgi N linked glycosylation I sec Och1p complex | 3 GDP-D-mannose + PAS_chr3_1018_OG_M1_M8 → 3 GDP + PAS_chr3_1018_OG_M1_M8_GNG_G1 | Golgi | - | - | -
PAS_chr3_1018_GLNG_Golgi_N_linked_glycosylation_II_sec_MPOLI_complex: PAS chr3 1018 OG M1 M8 GLNG Golgi N linked glycosylation II sec MPOLI complex | 5.4 GDP-D-mannose + PAS_chr3_1018_OG_M1_M8_GNG_G1 → 5.4 GDP + PAS_chr3_1018_OG_M1_M8_GNG_G2 | Golgi | - | - | -
PAS_chr3_1018_GLNG_Golgi_N_linked_glycosylation_III_sec_MPoLII_complex: PAS chr3 1018 OG M1 M8 GLNG Golgi N linked glycosylation III sec MPoLII complex | 18 GDP-D-mannose + PAS_chr3_1018_OG_M1_M8_GNG_G2 → 18 GDP + PAS_chr3_1018_OG_M1_M8_GNG_G3 | Golgi | - | - | -
PAS_chr3_1018_GLNG_Golgi_N_linked_glycosylation_II_sec_Mnn2pA_complex: PAS chr3 1018 OG M1 M8 GLNG Golgi N linked glycosylation II sec Mnn2pA complex | 0.6 GDP-D-mannose + PAS_chr3_1018_OG_M1_M8_GNG_G3 → 0.6 GDP + PAS_chr3_1018_OG_M1_M8_GNG_G4 | Golgi | - | - | -
PAS_chr3_1018_GLOG_Golgi_O_linked_manosylation_I_sec_KTR_complex: PAS chr3 1018 OG M1 M8 GNG G4 GLOG Golgi O linked manosylation I sec KTR complex | 2 GDP-D-mannose + PAS_chr3_1018_OG_M1_M8_GNG_G4 → 2 GDP + PAS_chr3_1018_OG_M1_M8_GNG_G4_GOG_G1 | Golgi | - | - | -
PAS_chr3_1018_Mature: PAS_chr3_1018_OG_M1_M8_GNG_G4_GOG_G1 Mature | PAS_chr3_1018_OG_M1_M8_GNG_G4_GOG_G1 → PAS_chr3_1018_OG_M1_M8_GNG_G4_GOG_G1_mature | Golgi | - | - | -
PAS_chr3_1018_GLNG_Golgi_N_linked_glycosylation_II_sec_Mnn2pB_complex: PAS chr3 1018 OG M1 M8 GLNG Golgi N linked glycosylation II sec Mnn2pB complex | 0.6 GDP-D-mannose + PAS_chr3_1018_OG_M1_M8_GNG_G3 → 0.6 GDP + PAS_chr3_1018_OG_M1_M8_GNG_G4 | Golgi | - | - | -
PAS_chr3_1018_GLNG_Golgi_N_linked_glycosylation_II_sec_Mnn2pC_complex: PAS chr3 1018 OG M1 M8 GLNG Golgi N linked glycosylation II sec Mnn2pC complex | 0.6 GDP-D-mannose + PAS_chr3_1018_OG_M1_M8_GNG_G3 → 0.6 GDP + PAS_chr3_1018_OG_M1_M8_GNG_G4 | Golgi | - | - | -
PAS_chr3_1167_folding_v: PAS_chr3_1167 folding into v | PAS_chr3_1167_peptide → PAS_chr3_1167_folding | vacuole | - | - | -
PAS_chr3_1167_misfold_v: PAS_chr3_1167 Misfolding | PAS_chr3_1167_folding → PAS_chr3_1167_misfolding | vacuole | - | - | -
PAS_chr3_1167_degradation_misfolding_v: PAS_chr3_1167 Misfolding | PAS_chr3_1167_misfolding → PAS_chr3_1167_subunit | vacuole | - | - | -
PAS_chr3_1229_folding_v: PAS_chr3_1229 folding into v | PAS_chr3_1229_peptide → PAS_chr3_1229_folding | vacuole | - | - | -
PAS_chr3_1229_misfold_v: PAS_chr3_1229 Misfolding | PAS_chr3_1229_folding → PAS_chr3_1229_misfolding | vacuole | - | - | -
PAS_chr3_1229_degradation_misfolding_v: PAS_chr3_1229 Misfolding | PAS_chr3_1229_misfolding → PAS_chr3_1229_subunit | vacuole | - | - | -
PAS_chr3_1259_degradation_misfolding_c | PAS_chr3_1259_misfolding → PAS_chr3_1259_subunit | cytoplasm | - | - | -
r_PAS_chr3_1259_subunit_degradation | 321 H2O + 321 ATP + PAS_chr3_1259_subunit → 321 H+ + 321 Phosphate + 9 L-Glutamine + 21 L-Glutamate + 321 ADP + 3 L-Methionine + 17 L-Serine + 17 L-Alanine + 9 L-Aspartate + 11 Glycine + 14 L-Asparagine + 22 L-Arginine + 3 L-Tryptophan + 14 L-Phenylalanine + 13 L-Lysine + 7 L-Tyrosine + 13 L-Threonine + 6 L-Cysteine + 25 L-Leucine + 3 L-Histidine + 23 L-Valine + 5 L-Proline + 13 L-Isoleucine | cytoplasm | - | - | -
PAS_chr3_1259_GLNG_Golgi_N_linked_glycosylation_I_sec_Och1p_complex: PAS chr3 1259 M8 GLNG Golgi N linked glycosylation I sec Och1p complex | GDP-D-mannose + PAS_chr3_1259_M8 → GDP + PAS_chr3_1259_M8_GNG_G1 | Golgi | - | - | -
PAS_chr3_1259_GLNG_Golgi_N_linked_glycosylation_II_sec_MPOLI_complex: PAS chr3 1259 M8 GLNG Golgi N linked glycosylation II sec MPOLI complex | 1.8 GDP-D-mannose + PAS_chr3_1259_M8_GNG_G1 → 1.8 GDP + PAS_chr3_1259_M8_GNG_G2 | Golgi | - | - | -
PAS_chr3_1259_GLNG_Golgi_N_linked_glycosylation_III_sec_MPoLII_complex: PAS chr3 1259 M8 GLNG Golgi N linked glycosylation III sec MPoLII complex | 6 GDP-D-mannose + PAS_chr3_1259_M8_GNG_G2 → 6 GDP + PAS_chr3_1259_M8_GNG_G3 | Golgi | - | - | -
PAS_chr3_1259_GLNG_Golgi_N_linked_glycosylation_II_sec_Mnn2pA_complex: PAS chr3 1259 M8 GLNG Golgi N linked glycosylation II sec Mnn2pA complex | 0.2 GDP-D-mannose + PAS_chr3_1259_M8_GNG_G3 → 0.2 GDP + PAS_chr3_1259_M8_GNG_G4 | Golgi | - | - | -
PAS_chr3_1259_Mature: PAS_chr3_1259_M8_GNG_G4 Mature | PAS_chr3_1259_M8_GNG_G4 → PAS_chr3_1259_M8_GNG_G4_mature | Golgi | - | - | -
PAS_chr3_1259_GLNG_Golgi_N_linked_glycosylation_II_sec_Mnn2pB_complex: PAS chr3 1259 M8 GLNG Golgi N linked glycosylation II sec Mnn2pB complex | 0.2 GDP-D-mannose + PAS_chr3_1259_M8_GNG_G3 → 0.2 GDP + PAS_chr3_1259_M8_GNG_G4 | Golgi | - | - | -
PAS_chr3_1259_GLNG_Golgi_N_linked_glycosylation_II_sec_Mnn2pC_complex: PAS chr3 1259 M8 GLNG Golgi N linked glycosylation II sec Mnn2pC complex | 0.2 GDP-D-mannose + PAS_chr3_1259_M8_GNG_G3 → 0.2 GDP + PAS_chr3_1259_M8_GNG_G4 | Golgi | - | - | -
PAS_chr4_0103_misfold_ERAD_sec_Kar2p_complex: PAS chr4 0103 ERAD misfold sec Kar2p complex | 9 ATP + 9 H2O + PAS_chr4_0103 → 9 ADP + 9 Phosphate + 9 H+ + PAS_chr4_0103_misf | endoplasmic reticulum | - | - | -
PAS_chr4_0103_ERAD2B | PAS_chr4_0103_misf → PAS_chr4_0103_misf_G1 | endoplasmic reticulum | - | - | -
PAS_chr4_0103_ERAD3B: PAS_chr4_0103_ER no real function3 | PAS_chr4_0103_misf_G1 → PAS_chr4_0103_misf_G2 | endoplasmic reticulum | - | - | -
PAS_chr4_0103_ERAD4B: PAS_chr4_0103_ER no real function4 | PAS_chr4_0103_misf_G2 → PAS_chr4_0103_misf_G3 | endoplasmic reticulum | - | - | -
PAS_chr4_0103_ERAD5B: PAS chr4 0103 GPImisfoldII | PAS_chr4_0103_misf_G3 → PAS_chr4_0103_misf_G4 | endoplasmic reticulum | - | - | -
PAS_chr4_0103_ERADM_sec_Ubc6p_Ubc7p_Hrd1p_Hrd3p_Der1p_complex: PAS chr4 0103 sec Ubc6p Ubc7p Hrd1p Hrd3p Der1p complex | PAS_chr4_0103_misf_G4 → PAS_chr4_0103_misf_G5 | endoplasmic reticulum | - | - | -
PAS_chr4_0103_ERADM2_sec_Ubc6p_Ubc7p_Doa10p_complex | PAS_chr4_0103_misf_G4 → PAS_chr4_0103_misf_G5 | endoplasmic reticulum | - | - | -
PAS_chr4_0103_cycle_accumulation | PAS_chr4_0103_misf → PAS_chr4_0103_misf2 | endoplasmic reticulum | - | - | -
PAS_chr4_0103_cycle_accumulation_sec_acc_Kar2p_complex: PAS chr4 0103 cycle accumulation sec acc kar2p complex | 90 ATP + 90 H2O + PAS_chr4_0103_misf2 → 90 ADP + 90 Phosphate + 90 H+ + PAS_chr4_0103_misfolding_acc | endoplasmic reticulum | - | - | -
PAS_chr4_0103_ERAD7C_sec_Dsk2p_Rad23p_Uba1p_complex: PAS chr4 0103 ERAD sec Dsk2p Rad23p Uba1p complex | PAS_chr4_0103_misf_G6 → PAS_chr4_0103_misfolding | cytoplasm | - | - | -
PAS_chr4_0103_degradation_misfolding_c | PAS_chr4_0103_misfolding → PAS_chr4_0103_subunit | cytoplasm | - | - | -
r_PAS_chr4_0103_subunit_degradation | 455 H2O + 455 ATP + PAS_chr4_0103_subunit → 455 H+ + 455 Phosphate + 11 L-Glutamine + 27 L-Glutamate + 455 ADP + 12 L-Methionine + 22 L-Serine + 27 L-Alanine + 16 L-Aspartate + 19 Glycine + 14 L-Asparagine + 16 L-Arginine + 5 L-Tryptophan + 15 L-Phenylalanine + 24 L-Lysine + 19 L-Tyrosine + 18 L-Threonine + L-Cysteine + 40 L-Leucine + 9 L-Histidine + 25 L-Valine + 19 L-Proline + 12 L-Isoleucine | cytoplasm | - | - | -
PAS_chr4_0103_COPII_TransM_ERGL1B_sec_Sec12p_Sar1p_Sec23p_Sec24p_Bet1p_Bos1p_complex: PAS_chr4_0103_COPII_TransM_ERGL1B_sec_Sec12p_Sar1p_Sec23p_Sec24p_Bet1p_Bos1p_complex Pre budding complex forming for soluble proteins | H2O + GTP + PAS_chr4_0103 → Phosphate + H+ + GDP + PAS_chr4_0103_COP_coated | endoplasmic reticulum | - | - | -
PAS_chr4_0103_COPII_TransM_ERGL1B_sec_Sec12p_Sar1p_Shl23p_Lst1p_Bet1p_Bos1p_complex: PAS_chr4_0103_COPII_TransM_ERGL1B_sec_Sec12p_Sar1p_Shl23p_Lst1p_Bet1p_Bos1p_complex Pre budding complex forming for soluble proteins | H2O + GTP + PAS_chr4_0103 → Phosphate + H+ + GDP + PAS_chr4_0103_COP_coated | endoplasmic reticulum | - | - | -
PAS_chr4_0103_Mature: PAS_chr4_0103 Mature | PAS_chr4_0103 → PAS_chr4_0103_mature | Golgi | - | - | -
PAS_chr4_0156_degradation_misfolding_c | PAS_chr4_0156_misfolding → PAS_chr4_0156_subunit | cytoplasm | - | - | -
r_PAS_chr4_0156_subunit_degradation | 659 H2O + 659 ATP + PAS_chr4_0156_subunit → 659 H+ + 659 Phosphate + 24 L-Glutamine + 24 L-Glutamate + 659 ADP + 13 L-Methionine + 52 L-Serine + 27 L-Alanine + 28 L-Aspartate + 18 Glycine + 33 L-Asparagine + 27 L-Arginine + 8 L-Tryptophan + 23 L-Phenylalanine + 17 L-Lysine + 13 L-Tyrosine + 28 L-Threonine + 9 L-Cysteine + 62 L-Leucine + 11 L-Histidine + 35 L-Valine + 19 L-Proline + 37 L-Isoleucine | cytoplasm | - | - | -
PAS_chr4_0156_GLOG_Golgi_O_linked_manosylation_I_sec_KTR_complex: PAS chr4 0156 OG M1 GLOG Golgi O linked manosylation I sec KTR complex | 4 GDP-D-mannose + PAS_chr4_0156_OG_M1 → 4 GDP + PAS_chr4_0156_OG_M1_GOG_G1 | Golgi | - | - | -
PAS_chr4_0156_Mature: PAS_chr4_0156_OG_M1_GOG_G1 Mature | PAS_chr4_0156_OG_M1_GOG_G1 → PAS_chr4_0156_OG_M1_GOG_G1_mature | Golgi | - | - | -
PAS_chr4_0261_degradation_misfolding_c | PAS_chr4_0261_misfolding → PAS_chr4_0261_subunit | cytoplasm | - | - | -
r_PAS_chr4_0261_subunit_degradation | 474 H2O + 474 ATP + PAS_chr4_0261_subunit → 474 H+ + 474 Phosphate + 12 L-Glutamine + 22 L-Glutamate + 474 ADP + 9 L-Methionine + 34 L-Serine + 17 L-Alanine + 31 L-Aspartate + 15 Glycine + 27 L-Asparagine + 20 L-Arginine + 3 L-Tryptophan + 21 L-Phenylalanine + 18 L-Lysine + 18 L-Tyrosine + 23 L-Threonine + 2 L-Cysteine + 37 L-Leucine + 9 L-Histidine + 19 L-Valine + 11 L-Proline + 18 L-Isoleucine | cytoplasm | - | - | -
PAS_chr4_0261_GLNG_Golgi_N_linked_glycosylation_I_sec_Och1p_complex: PAS chr4 0261 GPI G6 M8 GLNG Golgi N linked glycosylation I sec Och1p complex | GDP-D-mannose + PAS_chr4_0261_GPI_G6_M8 → GDP + PAS_chr4_0261_GPI_G6_M8_GNG_G1 | Golgi | - | - | -
PAS_chr4_0261_GLNG_Golgi_N_linked_glycosylation_II_sec_MPOLI_complex: PAS chr4 0261 GPI G6 M8 GLNG Golgi N linked glycosylation II sec MPOLI complex | 1.8 GDP-D-mannose + PAS_chr4_0261_GPI_G6_M8_GNG_G1 → 1.8 GDP + PAS_chr4_0261_GPI_G6_M8_GNG_G2 | Golgi | - | - | -
PAS_chr4_0261_GLNG_Golgi_N_linked_glycosylation_III_sec_MPoLII_complex: PAS chr4 0261 GPI G6 M8 GLNG Golgi N linked glycosylation III sec MPoLII complex | 6 GDP-D-mannose + PAS_chr4_0261_GPI_G6_M8_GNG_G2 → 6 GDP + PAS_chr4_0261_GPI_G6_M8_GNG_G3 | Golgi | - | - | -
PAS_chr4_0261_GLNG_Golgi_N_linked_glycosylation_II_sec_Mnn2pA_complex: PAS chr4 0261 GPI G6 M8 GLNG Golgi N linked glycosylation II sec Mnn2pA complex | 0.2 GDP-D-mannose + PAS_chr4_0261_GPI_G6_M8_GNG_G3 → 0.2 GDP + PAS_chr4_0261_GPI_G6_M8_GNG_G4 | Golgi | - | - | -
PAS_chr4_0261_Mature: PAS_chr4_0261_GPI_G6_M8_GNG_G4 Mature | PAS_chr4_0261_GPI_G6_M8_GNG_G4 → PAS_chr4_0261_GPI_G6_M8_GNG_G4_mature | Golgi | - | - | -
PAS_chr4_0261_GLNG_Golgi_N_linked_glycosylation_II_sec_Mnn2pB_complex: PAS chr4 0261 GPI G6 M8 GLNG Golgi N linked glycosylation II sec Mnn2pB complex | 0.2 GDP-D-mannose + PAS_chr4_0261_GPI_G6_M8_GNG_G3 → 0.2 GDP + PAS_chr4_0261_GPI_G6_M8_GNG_G4 | Golgi | - | - | -
PAS_chr4_0261_GLNG_Golgi_N_linked_glycosylation_II_sec_Mnn2pC_complex: PAS chr4 0261 GPI G6 M8 GLNG Golgi N linked glycosylation II sec Mnn2pC complex | 0.2 GDP-D-mannose + PAS_chr4_0261_GPI_G6_M8_GNG_G3 → 0.2 GDP + PAS_chr4_0261_GPI_G6_M8_GNG_G4 | Golgi | - | - | -
PAS_chr4_0261_GLER3_Final_demand: PAS_chr4_0261_GPI_G6_M8_GNG_G4_mature_GLER3_final demand | PAS_chr4_0261_mature → PAS_chr4_0261_folding | endoplasmic reticulum | - | - | -
PAS_chr4_0395_degradation_misfolding_c | PAS_chr4_0395_misfolding → PAS_chr4_0395_subunit | cytoplasm | - | - | -
r_PAS_chr4_0395_subunit_degradation | 835 H2O + 835 ATP + PAS_chr4_0395_subunit → 835 H+ + 835 Phosphate + 21 L-Glutamine + 51 L-Glutamate + 835 ADP + 4 L-Methionine + 59 L-Serine + 44 L-Alanine + 46 L-Aspartate + 29 Glycine + 23 L-Asparagine + 13 L-Arginine + 6 L-Tryptophan + 23 L-Phenylalanine + 58 L-Lysine + 18 L-Tyrosine + 36 L-Threonine + 3 L-Cysteine + 69 L-Leucine + 11 L-Histidine + 58 L-Valine + 30 L-Proline + 42 L-Isoleucine | cytoplasm | - | - | -
PAS_chr4_0395_GLNG_Golgi_N_linked_glycosylation_I_sec_Och1p_complex: PAS chr4 0395 OG M1 M8 GLNG Golgi N linked glycosylation I sec Och1p complex | GDP-D-mannose + PAS_chr4_0395_OG_M1_M8 → GDP + PAS_chr4_0395_OG_M1_M8_GNG_G1 | Golgi | - | - | -
PAS_chr4_0395_GLNG_Golgi_N_linked_glycosylation_II_sec_MPOLI_complex: PAS chr4 0395 OG M1 M8 GLNG Golgi N linked glycosylation II sec MPOLI complex | 1.8 GDP-D-mannose + PAS_chr4_0395_OG_M1_M8_GNG_G1 → 1.8 GDP + PAS_chr4_0395_OG_M1_M8_GNG_G2 | Golgi | - | - | -
PAS_chr4_0395_GLNG_Golgi_N_linked_glycosylation_III_sec_MPoLII_complex: PAS chr4 0395 OG M1 M8 GLNG Golgi N linked glycosylation III sec MPoLII complex | 6 GDP-D-mannose + PAS_chr4_0395_OG_M1_M8_GNG_G2 → 6 GDP + PAS_chr4_0395_OG_M1_M8_GNG_G3 | Golgi | - | - | -
PAS_chr4_0395_GLNG_Golgi_N_linked_glycosylation_II_sec_Mnn2pA_complex: PAS chr4 0395 OG M1 M8 GLNG Golgi N linked glycosylation II sec Mnn2pA complex | 0.2 GDP-D-mannose + PAS_chr4_0395_OG_M1_M8_GNG_G3 → 0.2 GDP + PAS_chr4_0395_OG_M1_M8_GNG_G4 | Golgi | - | - | -
PAS_chr4_0395_GLOG_Golgi_O_linked_manosylation_I_sec_KTR_complex: PAS chr4 0395 OG M1 M8 GNG G4 GLOG Golgi O linked manosylation I sec KTR complex | 2 GDP-D-mannose + PAS_chr4_0395_OG_M1_M8_GNG_G4 → 2 GDP + PAS_chr4_0395_OG_M1_M8_GNG_G4_GOG_G1 | Golgi | - | - | -
PAS_chr4_0395_Mature: PAS_chr4_0395_OG_M1_M8_GNG_G4_GOG_G1 Mature | PAS_chr4_0395_OG_M1_M8_GNG_G4_GOG_G1 → PAS_chr4_0395_OG_M1_M8_GNG_G4_GOG_G1_mature | Golgi | - | - | -
PAS_chr4_0395_GLNG_Golgi_N_linked_glycosylation_II_sec_Mnn2pB_complex: PAS chr4 0395 OG M1 M8 GLNG Golgi N linked glycosylation II sec Mnn2pB complex | 0.2 GDP-D-mannose + PAS_chr4_0395_OG_M1_M8_GNG_G3 → 0.2 GDP + PAS_chr4_0395_OG_M1_M8_GNG_G4 | Golgi | - | - | -
PAS_chr4_0395_GLNG_Golgi_N_linked_glycosylation_II_sec_Mnn2pC_complex: PAS chr4 0395 OG M1 M8 GLNG Golgi N linked glycosylation II sec Mnn2pC complex | 0.2 GDP-D-mannose + PAS_chr4_0395_OG_M1_M8_GNG_G3 → 0.2 GDP + PAS_chr4_0395_OG_M1_M8_GNG_G4 | Golgi | - | - | -
PAS_chr4_0403_misfold_ERAD_sec_Kar2p_complex: PAS chr4 0403 ERAD misfold sec Kar2p complex | 5 ATP + 5 H2O + PAS_chr4_0403 → 5 ADP + 5 Phosphate + 5 H+ + PAS_chr4_0403_misf | endoplasmic reticulum | - | - | -
PAS_chr4_0403_ERAD2B | PAS_chr4_0403_misf → PAS_chr4_0403_misf_G1 | endoplasmic reticulum | - | - | -
PAS_chr4_0403_ERAD3B: PAS_chr4_0403_ER no real function3 | PAS_chr4_0403_misf_G1 → PAS_chr4_0403_misf_G2 | endoplasmic reticulum | - | - | -
PAS_chr4_0403_ERAD4B: PAS_chr4_0403_ER no real function4 | PAS_chr4_0403_misf_G2 → PAS_chr4_0403_misf_G3 | endoplasmic reticulum | - | - | -
PAS_chr4_0403_ERAD5B: PAS chr4 0403 GPImisfoldII | PAS_chr4_0403_misf_G3 → PAS_chr4_0403_misf_G4 | endoplasmic reticulum | - | - | -
PAS_chr4_0403_ERADM_sec_Ubc6p_Ubc7p_Hrd1p_Hrd3p_Der1p_complex: PAS chr4 0403 sec Ubc6p Ubc7p Hrd1p Hrd3p Der1p complex | PAS_chr4_0403_misf_G4 → PAS_chr4_0403_misf_G5 | endoplasmic reticulum | - | - | -
PAS_chr4_0403_ERADM2_sec_Ubc6p_Ubc7p_Doa10p_complex | PAS_chr4_0403_misf_G4 → PAS_chr4_0403_misf_G5 | endoplasmic reticulum | - | - | -
PAS_chr4_0403_cycle_accumulation | PAS_chr4_0403_misf → PAS_chr4_0403_misf2 | endoplasmic reticulum | - | - | -
PAS_chr4_0403_cycle_accumulation_sec_acc_Kar2p_complex: PAS chr4 0403 cycle accumulation sec acc kar2p complex | 50 ATP + 50 H2O + PAS_chr4_0403_misf2 → 50 ADP + 50 Phosphate + 50 H+ + PAS_chr4_0403_misfolding_acc | endoplasmic reticulum | - | - | -
PAS_chr4_0403_ERAD7C_sec_Dsk2p_Rad23p_Uba1p_complex: PAS chr4 0403 ERAD sec Dsk2p Rad23p Uba1p complex | PAS_chr4_0403_misf_G6 → PAS_chr4_0403_misfolding | cytoplasm | - | - | -
PAS_chr4_0403_degradation_misfolding_c | PAS_chr4_0403_misfolding → PAS_chr4_0403_subunit | cytoplasm | - | - | -
r_PAS_chr4_0403_subunit_degradation | 230 H2O + 230 ATP + PAS_chr4_0403_subunit → 230 H+ + 230 Phosphate + 15 L-Glutamine + 8 L-Glutamate + 230 ADP + 2 L-Methionine + 16 L-Serine + 6 L-Alanine + 7 L-Aspartate + 4 Glycine + 7 L-Asparagine + 6 L-Arginine + 5 L-Tryptophan + 10 L-Phenylalanine + 18 L-Lysine + 10 L-Tyrosine + 9 L-Threonine + 20 L-Leucine + L-Histidine + 12 L-Valine + 9 L-Proline + 13 L-Isoleucine | cytoplasm | - | - | -
PAS_chr4_0403_COPII_TransM_ERGL1B_sec_Sec12p_Sar1p_Sec23p_Sec24p_Bet1p_Bos1p_complex: PAS_chr4_0403_COPII_TransM_ERGL1B_sec_Sec12p_Sar1p_Sec23p_Sec24p_Bet1p_Bos1p_complex Pre budding complex forming for soluble proteins | H2O + GTP + PAS_chr4_0403 → Phosphate + H+ + GDP + PAS_chr4_0403_COP_coated | endoplasmic reticulum | - | - | -
PAS_chr4_0403_COPII_TransM_ERGL1B_sec_Sec12p_Sar1p_Shl23p_Lst1p_Bet1p_Bos1p_complex: PAS_chr4_0403_COPII_TransM_ERGL1B_sec_Sec12p_Sar1p_Shl23p_Lst1p_Bet1p_Bos1p_complex Pre budding complex forming for soluble proteins | H2O + GTP + PAS_chr4_0403 → Phosphate + H+ + GDP + PAS_chr4_0403_COP_coated | endoplasmic reticulum | - | - | -
PAS_chr4_0403_Mature: PAS_chr4_0403 Mature | PAS_chr4_0403 → PAS_chr4_0403_mature | Golgi | - | - | -
PAS_chr4_0606_degradation_misfolding_c | PAS_chr4_0606_misfolding → PAS_chr4_0606_subunit | cytoplasm | - | - | -
r_PAS_chr4_0606_subunit_degradation | 1322 H2O + 1322 ATP + PAS_chr4_0606_subunit → 1322 H+ + 1322 Phosphate + 34 L-Glutamine + 142 L-Glutamate + 1322 ADP + 6 L-Methionine + 112 L-Serine + 55 L-Alanine + 90 L-Aspartate + 40 Glycine + 44 L-Asparagine + 17 L-Arginine + 2 L-Tryptophan + 22 L-Phenylalanine + 79 L-Lysine + 17 L-Tyrosine + 91 L-Threonine + 6 L-Cysteine + 74 L-Leucine + 20 L-Histidine + 71 L-Valine + 31 L-Proline + 65 L-Isoleucine | cytoplasm | - | - | -
PAS_chr4_0606_GLOG_Golgi_O_linked_manosylation_I_sec_KTR_complex: PAS chr4 0606 OG M1 GLOG Golgi O linked manosylation I sec KTR complex | 2 GDP-D-mannose + PAS_chr4_0606_OG_M1 → 2 GDP + PAS_chr4_0606_OG_M1_GOG_G1 | Golgi | - | - | -
PAS_chr4_0606_Mature: PAS_chr4_0606_OG_M1_GOG_G1 Mature | PAS_chr4_0606_OG_M1_GOG_G1 → PAS_chr4_0606_OG_M1_GOG_G1_mature | Golgi | - | - | -
PAS_chr4_0775_misfold_ERAD_sec_Kar2p_complex: PAS chr4 0775 ERAD misfold sec Kar2p complex | 5 ATP + 5 H2O + PAS_chr4_0775 → 5 ADP + 5 Phosphate + 5 H+ + PAS_chr4_0775_misf | endoplasmic reticulum | - | - | -
PAS_chr4_0775_ERAD2B | PAS_chr4_0775_misf → PAS_chr4_0775_misf_G1 | endoplasmic reticulum | - | - | -
PAS_chr4_0775_ERAD3B: PAS_chr4_0775_ER no real function3 | PAS_chr4_0775_misf_G1 → PAS_chr4_0775_misf_G2 | endoplasmic reticulum | - | - | -
PAS_chr4_0775_ERAD4B: PAS_chr4_0775_ER no real function4 | PAS_chr4_0775_misf_G2 → PAS_chr4_0775_misf_G3 | endoplasmic reticulum | - | - | -
PAS_chr4_0775_ERAD5B: PAS chr4 0775 GPImisfoldII | PAS_chr4_0775_misf_G3 → PAS_chr4_0775_misf_G4 | endoplasmic reticulum | - | - | -
PAS_chr4_0775_ERADM_sec_Ubc6p_Ubc7p_Hrd1p_Hrd3p_Der1p_complex: PAS chr4 0775 sec Ubc6p Ubc7p Hrd1p Hrd3p Der1p complex | PAS_chr4_0775_misf_G4 → PAS_chr4_0775_misf_G5 | endoplasmic reticulum | - | - | -
PAS_chr4_0775_ERADM2_sec_Ubc6p_Ubc7p_Doa10p_complex | PAS_chr4_0775_misf_G4 → PAS_chr4_0775_misf_G5 | endoplasmic reticulum | - | - | -
PAS_chr4_0775_cycle_accumulation | PAS_chr4_0775_misf → PAS_chr4_0775_misf2 | endoplasmic reticulum | - | - | -
PAS_chr4_0775_cycle_accumulation_sec_acc_Kar2p_complex: PAS chr4 0775 cycle accumulation sec acc kar2p complex | 50 ATP + 50 H2O + PAS_chr4_0775_misf2 → 50 ADP + 50 Phosphate + 50 H+ + PAS_chr4_0775_misfolding_acc | endoplasmic reticulum | - | - | -
PAS_chr4_0775_ERAD7C_sec_Dsk2p_Rad23p_Uba1p_complex: PAS chr4 0775 ERAD sec Dsk2p Rad23p Uba1p complex | PAS_chr4_0775_misf_G6 → PAS_chr4_0775_misfolding | cytoplasm | - | - | -
PAS_chr4_0775_degradation_misfolding_c | PAS_chr4_0775_misfolding → PAS_chr4_0775_subunit | cytoplasm | - | - | -
r_PAS_chr4_0775_subunit_degradation | 247 H2O + 247 ATP + PAS_chr4_0775_subunit → 247 H+ + 247 Phosphate + 6 L-Glutamine + 7 L-Glutamate + 247 ADP + 3 L-Methionine + 14 L-Serine + 11 L-Alanine + 4 L-Aspartate + 7 Glycine + 7 L-Asparagine + 7 L-Arginine + 4 L-Tryptophan + 17 L-Phenylalanine + 12 L-Lysine + 18 L-Tyrosine + 10 L-Threonine + 23 L-Leucine + L-Histidine + 19 L-Valine + 4 L-Proline + 17 L-Isoleucine | cytoplasm | - | - | -
PAS_chr4_0775_COPII_TransM_ERGL1B_sec_Sec12p_Sar1p_Sec23p_Sec24p_Bet1p_Bos1p_complex: PAS_chr4_0775_COPII_TransM_ERGL1B_sec_Sec12p_Sar1p_Sec23p_Sec24p_Bet1p_Bos1p_complex Pre budding complex forming for soluble proteins | H2O + GTP + PAS_chr4_0775 → Phosphate + H+ + GDP + PAS_chr4_0775_COP_coated | endoplasmic reticulum | - | - | -
PAS_chr4_0775_COPII_TransM_ERGL1B_sec_Sec12p_Sar1p_Shl23p_Lst1p_Bet1p_Bos1p_complex: PAS_chr4_0775_COPII_TransM_ERGL1B_sec_Sec12p_Sar1p_Shl23p_Lst1p_Bet1p_Bos1p_complex Pre budding complex forming for soluble proteins | H2O + GTP + PAS_chr4_0775 → Phosphate + H+ + GDP + PAS_chr4_0775_COP_coated | endoplasmic reticulum | - | - | -
PAS_chr4_0775_Mature: PAS_chr4_0775 Mature | PAS_chr4_0775 → PAS_chr4_0775_mature | Golgi | - | - | -
PAS_chr4_0844_DSB_sec_BIP_NEFS_complex: PAS_chr4_0844_DSB_PDI_BIP_NEFS_complex Formation of folding complex with Kar2ATP and disulfide bond formation | 11.775 ATP + 11.775 H2O + PAS_chr4_0844 → 11.775 ADP + 11.775 Phosphate + 11.775 H+ + PAS_chr4_0844_Kar2ATPcplx | endoplasmic reticulum | - | - | -
PAS_chr4_0844_ERAD7C_sec_Dsk2p_Rad23p_Uba1p_complex: PAS chr4 0844 DSB ERAD sec Dsk2p Rad23p Uba1p complex | PAS_chr4_0844_DSB_misf_G6 → PAS_chr4_0844_misfolding | cytoplasm | - | - | -
PAS_chr4_0844_degradation_misfolding_c | PAS_chr4_0844_misfolding → PAS_chr4_0844_subunit | cytoplasm | - | - | -
r_PAS_chr4_0844_subunit_degradation | 583 H2O + 583 ATP + PAS_chr4_0844_subunit → 583 H+ + 583 Phosphate + 17 L-Glutamine + 55 L-Glutamate + 583 ADP + 4 L-Methionine + 25 L-Serine + 41 L-Alanine + 34 L-Aspartate + 20 Glycine + 16 L-Asparagine + 7 L-Arginine + 3 L-Tryptophan + 18 L-Phenylalanine + 37 L-Lysine + 16 L-Tyrosine + 17 L-Threonine + 6 L-Cysteine + 36 L-Leucine + 13 L-Histidine + 35 L-Valine + 24 L-Proline + 26 L-Isoleucine | cytoplasm | - | - | -
PAS_chr4_0844_Mature: PAS_chr4_0844_DSB Mature | PAS_chr4_0844_DSB → PAS_chr4_0844_DSB_mature | Golgi | - | - | -
PAS_chr4_0844_GLER3_Final_demand: PAS_chr4_0844_DSB_mature_GLER3_final demand | PAS_chr4_0844_mature → PAS_chr4_0844_folding | endoplasmic reticulum | - | - | -
sec_Pdi1p_complex_formation | PAS_chr4_0844_folding → sec_Pdi1p_complex | endoplasmic reticulum | - | - | -
r_AT250_GQ_6800866_subunit_degradation | 218 H2O + 218 ATP + AT250_GQ_6800866_subunit → 218 H+ + 218 Phosphate + 10 L-Glutamine + 6 L-Glutamate + 218 ADP + 8 L-Methionine + 9 L-Serine + 7 L-Alanine + 10 L-Aspartate + 5 Glycine + 11 L-Asparagine + 11 L-Arginine + 2 L-Tryptophan + 11 L-Phenylalanine + 10 L-Lysine + 11 L-Tyrosine + 8 L-Threonine + 2 L-Cysteine + 16 L-Leucine + 2 L-Histidine + 7 L-Valine + 8 L-Proline + 15 L-Isoleucine | cytoplasm | - | - | -
r_AT250_GQ_6801396_subunit_degradation | 741 H2O + 741 ATP + AT250_GQ_6801396_subunit → 741 H+ + 741 Phosphate + 30 L-Glutamine + 39 L-Glutamate + 741 ADP + 7 L-Methionine + 62 L-Serine + 26 L-Alanine + 31 L-Aspartate + 34 Glycine + 24 L-Asparagine + 18 L-Arginine + 6 L-Tryptophan + 26 L-Phenylalanine + 38 L-Lysine + 21 L-Tyrosine + 32 L-Threonine + 13 L-Cysteine + 54 L-Leucine + 16 L-Histidine + 36 L-Valine + 26 L-Proline + 32 L-Isoleucine | cytoplasm | - | - | -
r_AT250_GQ_6804378_subunit_degradation | 3315 H2O + 3315 ATP + AT250_GQ_6804378_subunit → 3315 H+ + 3315 Phosphate + 253 L-Glutamine + 149 L-Glutamate + 3315 ADP + 30 L-Methionine + 274 L-Serine + 179 L-Alanine + 135 L-Aspartate + 112 Glycine + 182 L-Asparagine + 85 L-Arginine + 22 L-Tryptophan + 67 L-Phenylalanine + 115 L-Lysine + 65 L-Tyrosine + 157 L-Threonine + 2 L-Cysteine + 148 L-Leucine + 76 L-Histidine + 150 L-Valine + 259 L-Proline + 91 L-Isoleucine | cytoplasm | - | - | -
r_AT250_GQ_6805290_SP_degradation | 27 H2O + 27 ATP + AT250_GQ_6805290_sp → 27 H+ + 27 Phosphate + L-Glutamine + 27 ADP + L-Methionine + Glycine + L-Tryptophan + L-Phenylalanine + L-Lysine + 3 L-Tyrosine + L-Cysteine + 5 L-Leucine + 2 L-Valine + 4 L-Isoleucine | cytoplasm | - | - | -
r_PAS_FragB_0071_SP_degradation | 27 H2O + 27 ATP + PAS_FragB_0071_sp → 27 H+ + 27 Phosphate + L-Glutamine + 2 L-Glutamate + 27 ADP + L-Methionine + L-Serine + L-Alanine + Glycine + L-Arginine + 2 L-Lysine + L-Threonine + L-Cysteine + 4 L-Leucine + 2 L-Histidine + 3 L-Isoleucine | cytoplasm | - | - | -
r_PAS_chr1-1_0011_SP_degradation | 26 H2O + 26 ATP + PAS_chr1-1_0011_sp → 26 H+ + 26 Phosphate + 26 ADP + L-Methionine + L-Serine + 5 L-Alanine + 2 L-Arginine + L-Threonine + 2 L-Cysteine + L-Leucine + L-Histidine + 2 L-Valine + 4 L-Isoleucine | cytoplasm | - | - | -
r_PAS_chr1-1_0023_SP_degradation | 27 H2O + 27 ATP + PAS_chr1-1_0023_sp → 27 H+ + 27 Phosphate + L-Glutamine + 2 L-Glutamate + 27 ADP + L-Methionine + 3 L-Serine + L-Aspartate + Glycine + 2 L-Phenylalanine + 3 L-Lysine + L-Threonine + L-Leucine + 3 L-Valine + L-Proline + L-Isoleucine | cytoplasm | - | - | -
r_PAS_chr1-1_0035_SP_degradation | 27 H2O + 27 ATP + PAS_chr1-1_0035_sp → 27 H+ + 27 Phosphate + 2 L-Glutamine + 2 L-Glutamate + 27 ADP + L-Methionine + 2 L-Serine + L-Alanine + L-Aspartate + Glycine + L-Asparagine + L-Phenylalanine + L-Threonine + 3 L-Leucine + 3 L-Valine + L-Proline + L-Isoleucine | cytoplasm | - | - | -
r_PAS_chr1-1_0123_SP_degradation | 27 H2O + 27 ATP + PAS_chr1-1_0123_sp → 27 H+ + 27 Phosphate + 4 L-Glutamine + 27 ADP + L-Methionine + L-Serine + L-Aspartate + Glycine + 3 L-Asparagine + L-Tryptophan + 2 L-Lysine + 3 L-Leucine + 2 L-Histidine + 2 L-Valine | cytoplasm | - | - | -